thymine degradation in an organism or community that the file does not name
Subsystem of P_copri_DSM18205 (cumbof/muODE), a genome-scale metabolic model of an organism or community that the file does not name. It holds 3 reactions and 1 gene.

1. 5,6-Dihydrouracil:NADP+ oxidoreductase (rxn00720_c0), EC 1.3.1.2
   NADP + Hydrouracil <=> H+ + NADPH + Uracil  (cytosol)
   Genes: NZ_GG662014_1_718
   KEGG R00978; MetaNetX MNXR97814

2. 5,6-Dihydrothymine:NADP+ oxidoreductase (rxn01028_c0), EC 1.3.1.2
   NADP + Dihydrothymine <=> H+ + NADPH + Thymine  (cytosol)
   Genes: NZ_GG662014_1_718
   MetaNetX MNXR97815

3. 5,6-dihydro-5-fluorouracil:NADP+ 5-oxidoreductase (rxn11754_c0), EC 1.3.1.2
   H+ + NADPH + 5-FU <=> NADP + 5-Fluorodihydrouracil  (cytosol)
   Genes: NZ_GG662014_1_718
   KEGG R08226; MetaNetX MNXR95070